A KEGG organism pathway
Organism: Halomonas sp. XH26 (Prokaryotes > Bacteria > other Gammaproteobacteria > Halomonas)
Genes are placed on KEGG's reference pathway by orthology. The organism may not use every step.
Only part of this genome's gene assignments is listed here.

Reaction sequence 1 (genes listed for only part of it):
(1) Acetyl-CoA + Oxaloacetate <=> Citrate. Citrate + CoA <=> Acetyl-CoA + H2O + Oxaloacetate (R00351, EC 2.3.3.1, 2.3.3.5). Catalysed by citrate synthase: gltA (J4377_05060); 2-methylcitrate synthase: prpC (J4377_05960).
(2) Citrate <=> cis-Aconitate. Citrate <=> cis-Aconitate + H2O (R01325, EC 4.2.1.3). Catalysed by aconitate hydratase 2 / 2-methylisocitrate dehydratase: acnB (J4377_08075); aconitate hydratase A / 2-methylisocitrate dehydratase: acnA (J4377_15520).
(3) cis-Aconitate <=> Isocitrate. Isocitrate <=> cis-Aconitate + H2O (R01900, EC 4.2.1.3). Catalysed by aconitate hydratase 2 / 2-methylisocitrate dehydratase: acnB; aconitate hydratase A / 2-methylisocitrate dehydratase: acnA.
(4) Isocitrate => Glyoxylate. Reaction R00479.
(5) Acetyl-CoA + Glyoxylate => (S)-Malate. Reaction R00472 or R00473 then R10612.
(6) (S)-Malate <=> Oxaloacetate. Reaction R00342.

Further reactions:
Acetoacetyl-CoA => (R)-3-Hydroxybutanoyl-CoA. (R)-3-Hydroxybutanoyl-CoA + NADP+ <=> Acetoacetyl-CoA + NADPH + H+ (R01977, EC 1.1.1.36). Catalysed by acetoacetyl-CoA reductase: phbB (J4377_02400).
Glycolate + Oxygen <=> Glyoxylate + Hydrogen peroxide (R00475, EC 1.1.3.15). Catalysed by glycolate dehydrogenase FAD-linked subunit: glcD (J4377_14500); glycolate dehydrogenase FAD-binding subunit: glcE (J4377_14505); glycolate dehydrogenase iron-sulfur subunit: glcF (J4377_14510).
Hydroxypyruvate => D-Glycerate. D-Glycerate + NAD+ <=> Hydroxypyruvate + NADH + H+ (R01388, EC 1.1.1.81). Catalysed by glyoxylate/hydroxypyruvate reductase: J4377_14235.
Hydroxypyruvate => D-Glycerate. D-Glycerate + NADP+ <=> Hydroxypyruvate + NADPH + H+ (R01392, EC 1.1.1.79, 1.1.1.81). Catalysed by glyoxylate/hydroxypyruvate reductase: J4377_14235.
Glycine => Ammonia. Glycine + Tetrahydrofolate + NAD+ <=> 5,10-Methylenetetrahydrofolate + Ammonia + CO2 + NADH + H+ (R01221, EC 1.4.1.27). Catalysed by glycine cleavage system P protein (glycine dehydrogenase): gcvP (J4377_09350); glycine cleavage system T protein (aminomethyltransferase): gcvT (J4377_09335); glycine cleavage system H protein: gcvH (J4377_09345).
Glyoxylate => 2-Hydroxy-3-oxopropanoate. 2 Glyoxylate <=> 2-Hydroxy-3-oxopropanoate + CO2 (R00013, EC 4.1.1.47). Catalysed by tartronate-semialdehyde synthase: gcl (J4377_06600).
Glycolate <=> Glyoxylate. Glycolate + NADP+ <=> Glyoxylate + NADPH + H+ (R00465, EC 1.1.1.79). Catalysed by glyoxylate/hydroxypyruvate reductase: J4377_14235.
Glycolate => Glyoxylate. Glycolate + Acceptor <=> Glyoxylate + Reduced acceptor (R00476, EC 1.1.99.14). Catalysed by glycolate dehydrogenase FAD-linked subunit: glcD; glycolate dehydrogenase FAD-binding subunit: glcE; glycolate dehydrogenase iron-sulfur subunit: glcF.
L-Glutamate => L-Glutamine. ATP + L-Glutamate + Ammonia <=> ADP + Orthophosphate + L-Glutamine (R00253, EC 6.3.1.2). Catalysed by glutamine synthetase: J4377_16150.
Hydroxypyruvate <=> 2-Hydroxy-3-oxopropanoate (R01394, EC 5.3.1.22). Catalysed by hydroxypyruvate isomerase: hyi (J4377_06605).
N-Formylderivatives => Formate. 10-Formyltetrahydrofolate + H2O <=> Formate + Tetrahydrofolate (R00944, EC 3.5.1.10). Catalysed by formyltetrahydrofolate deformylase: purU (J4377_02160), purU (J4377_08020).

Name of this pathway: Glyoxylate and dicarboxylate metabolism - Halomonas sp. XH26
KEGG pathway haxh00630
Class: Metabolism > Carbohydrate metabolism

Modules complete in this genome:
Glyoxylate cycle (M00012)
